ecModel_batch (SysBioChalmers/EnzymeConstrained_humanModels): Ether lipid metabolism
Organism: Homo sapiens
53 reactions and 26 genes.

1. (arm)
   2 H+ + 2 NADPH + palmitoyl-CoA → pmet_HMR_0703  (peroxisome)
   Genes: FAR2 or FAR1

2. (No1)
   pmet_HMR_0703 [peroxisome] + 1.292e-06 prot_Q96K12 [extracellular] → CoA [peroxisome] + hexadecanol [peroxisome] + 2 NADP+ [peroxisome]
   Genes: FAR2

3. (No2)
   pmet_HMR_0703 [peroxisome] + 1.292e-06 prot_Q8WVX9 [extracellular] → CoA [peroxisome] + hexadecanol [peroxisome] + 2 NADP+ [peroxisome]
   Genes: FAR1

4. (arm)
   2-acyl-1-alkyl-sn-glycero-3-phosphate + H2O → pmet_HMR_7598  (cytosol)
   Genes: PLPP1 or LPIN2 or PLPPR2 or PLPPR3 or LPIN3 or LPIN1 or PLPP2 or PLPP5 or PLPP3 or PLPP4

5. (No1)
   7.8468e-07 prot_O14494 [extracellular] + pmet_HMR_7598 [cytosol] → 1-alkyl-2-acylglycerol [cytosol] + Pi [cytosol]
   Genes: PLPP1

6. (arm)
   1-alkyl-2-acylglycerol + CDP-choline → pmet_HMR_7600  (cytosol)
   Genes: CHPT1 or CEPT1

7. (No1)
   0.99562 prot_Q8WUD6 [extracellular] + pmet_HMR_7600 [cytosol] → 1-radyl-2-acyl-sn-glycero-3-phosphocholine [cytosol] + CMP [cytosol]
   Genes: CHPT1

8. (arm)
   1-radyl-2-acyl-sn-glycero-3-phosphocholine + H2O → pmet_HMR_7615  (cytosol)
   Genes: PLA2G4C or PLA2G4A or PLA2G12A or JMJD7-PLA2G4B or PLAAT3 or PLA2G6 or PLA2G4B

9. (No1)
   1.3275e-08 prot_Q9UP65 [extracellular] + pmet_HMR_7615 [cytosol] → 1-organyl-2-lyso-sn-glycero-3-phosphocholine [cytosol] + fatty acid-LD-TG2 pool [cytosol]
   Genes: PLA2G4C

10. (arm)
   1-organyl-2-lyso-sn-glycero-3-phosphocholine + acyl-CoA-LD-TG2 pool → pmet_HMR_7614  (cytosol)
   Genes: LPCAT2 or LPCAT3 or LPCAT1 or LPCAT4

11. (No1)
   0.00038389 prot_Q7L5N7 [extracellular] + pmet_HMR_7614 [cytosol] → 1-radyl-2-acyl-sn-glycero-3-phosphocholine [cytosol] + CoA [cytosol]
   Genes: LPCAT2

12. (No2)
   0.00038389 prot_Q6P1A2 [extracellular] + pmet_HMR_7614 [cytosol] → 1-radyl-2-acyl-sn-glycero-3-phosphocholine [cytosol] + CoA [cytosol]
   Genes: LPCAT3

13. (No3)
   0.00038389 prot_Q8NF37 [extracellular] + pmet_HMR_7614 [cytosol] → 1-radyl-2-acyl-sn-glycero-3-phosphocholine [cytosol] + CoA [cytosol]
   Genes: LPCAT1

14. (No4)
   0.00038389 prot_Q643R3 [extracellular] + pmet_HMR_7614 [cytosol] → 1-radyl-2-acyl-sn-glycero-3-phosphocholine [cytosol] + CoA [cytosol]
   Genes: LPCAT4

15. (No2)
   1.3275e-08 prot_P47712 [extracellular] + pmet_HMR_7615 [cytosol] → 1-organyl-2-lyso-sn-glycero-3-phosphocholine [cytosol] + fatty acid-LD-TG2 pool [cytosol]
   Genes: PLA2G4A

16. (No3)
   1.3275e-08 prot_Q9BZM1 [extracellular] + pmet_HMR_7615 [cytosol] → 1-organyl-2-lyso-sn-glycero-3-phosphocholine [cytosol] + fatty acid-LD-TG2 pool [cytosol]
   Genes: PLA2G12A

17. (No4)
   0.00025253 prot_P53816 [extracellular] + pmet_HMR_7615 [cytosol] → 1-organyl-2-lyso-sn-glycero-3-phosphocholine [cytosol] + fatty acid-LD-TG2 pool [cytosol]
   Genes: PLAAT3

18. (No5)
   1.3275e-08 prot_O60733 [extracellular] + pmet_HMR_7615 [cytosol] → 1-organyl-2-lyso-sn-glycero-3-phosphocholine [cytosol] + fatty acid-LD-TG2 pool [cytosol]
   Genes: PLA2G6

19. (No6)
   1.3275e-08 prot_P0C869 [extracellular] + pmet_HMR_7615 [cytosol] → 1-organyl-2-lyso-sn-glycero-3-phosphocholine [cytosol] + fatty acid-LD-TG2 pool [cytosol]
   Genes: PLA2G4B

20. (No2)
   0.0046975 prot_Q9Y6K0 [extracellular] + pmet_HMR_7600 [cytosol] → 1-radyl-2-acyl-sn-glycero-3-phosphocholine [cytosol] + CMP [cytosol]
   Genes: CEPT1

21. (No2)
   7.8468e-07 prot_Q92539 [extracellular] + pmet_HMR_7598 [cytosol] → 1-alkyl-2-acylglycerol [cytosol] + Pi [cytosol]
   Genes: LPIN2

22. (No3)
   7.8468e-07 prot_Q96GM1 [extracellular] + pmet_HMR_7598 [cytosol] → 1-alkyl-2-acylglycerol [cytosol] + Pi [cytosol]
   Genes: PLPPR2

23. (No4)
   7.8468e-07 prot_Q6T4P5 [extracellular] + pmet_HMR_7598 [cytosol] → 1-alkyl-2-acylglycerol [cytosol] + Pi [cytosol]
   Genes: PLPPR3

24. (No5)
   7.8468e-07 prot_Q9BQK8 [extracellular] + pmet_HMR_7598 [cytosol] → 1-alkyl-2-acylglycerol [cytosol] + Pi [cytosol]
   Genes: LPIN3

25. (No6)
   7.8468e-07 prot_Q14693 [extracellular] + pmet_HMR_7598 [cytosol] → 1-alkyl-2-acylglycerol [cytosol] + Pi [cytosol]
   Genes: LPIN1

26. (No7)
   7.8468e-07 prot_O43688 [extracellular] + pmet_HMR_7598 [cytosol] → 1-alkyl-2-acylglycerol [cytosol] + Pi [cytosol]
   Genes: PLPP2

27. (No8)
   7.8468e-07 prot_Q8NEB5 [extracellular] + pmet_HMR_7598 [cytosol] → 1-alkyl-2-acylglycerol [cytosol] + Pi [cytosol]
   Genes: PLPP5

28. (No9)
   7.8468e-07 prot_O14495 [extracellular] + pmet_HMR_7598 [cytosol] → 1-alkyl-2-acylglycerol [cytosol] + Pi [cytosol]
   Genes: PLPP3

29. (No10)
   7.8468e-07 prot_Q5VZY2 [extracellular] + pmet_HMR_7598 [cytosol] → 1-alkyl-2-acylglycerol [cytosol] + Pi [cytosol]
   Genes: PLPP4

30. (arm)
   1-(1-alkenyl)-sn-glycero-3-phosphoethanolamine + acyl-CoA-LD-TG2 pool → pmet_HMR_7602  (cytosol)
   Genes: LPCAT2 or LPCAT3 or LPCAT1 or LPCAT4

31. (No1)
   0.00038389 prot_Q7L5N7 [extracellular] + pmet_HMR_7602 [cytosol] → CoA [cytosol] + O-1-alk-1-enyl-2-acyl-sn-glycero-3-phosphoethanolamine [cytosol]
   Genes: LPCAT2

32. (arm)
   H2O + O-1-alk-1-enyl-2-acyl-sn-glycero-3-phosphoethanolamine → pmet_HMR_7603  (cytosol)
   Genes: PLA2G4C or PLA2G4A or PLA2G12A or JMJD7-PLA2G4B or PLAAT3 or PLA2G6 or PLA2G4B

33. (No1)
   1.3275e-08 prot_Q9UP65 [extracellular] + pmet_HMR_7603 [cytosol] → 1-(1-alkenyl)-sn-glycero-3-phosphoethanolamine [cytosol] + fatty acid-LD-TG2 pool [cytosol]
   Genes: PLA2G4C

34. (No2)
   1.3275e-08 prot_P47712 [extracellular] + pmet_HMR_7603 [cytosol] → 1-(1-alkenyl)-sn-glycero-3-phosphoethanolamine [cytosol] + fatty acid-LD-TG2 pool [cytosol]
   Genes: PLA2G4A

35. (No3)
   1.3275e-08 prot_Q9BZM1 [extracellular] + pmet_HMR_7603 [cytosol] → 1-(1-alkenyl)-sn-glycero-3-phosphoethanolamine [cytosol] + fatty acid-LD-TG2 pool [cytosol]
   Genes: PLA2G12A

36. (No4)
   0.00025253 prot_P53816 [extracellular] + pmet_HMR_7603 [cytosol] → 1-(1-alkenyl)-sn-glycero-3-phosphoethanolamine [cytosol] + fatty acid-LD-TG2 pool [cytosol]
   Genes: PLAAT3

37. (No5)
   1.3275e-08 prot_O60733 [extracellular] + pmet_HMR_7603 [cytosol] → 1-(1-alkenyl)-sn-glycero-3-phosphoethanolamine [cytosol] + fatty acid-LD-TG2 pool [cytosol]
   Genes: PLA2G6

38. (No6)
   1.3275e-08 prot_P0C869 [extracellular] + pmet_HMR_7603 [cytosol] → 1-(1-alkenyl)-sn-glycero-3-phosphoethanolamine [cytosol] + fatty acid-LD-TG2 pool [cytosol]
   Genes: PLA2G4B

39. (reversible) (arm)
   CMP + O-1-alk-1-enyl-2-acyl-sn-glycero-3-phosphoethanolamine → pmet_HMR_7604_REV  (cytosol)
   Genes: CEPT1 or SELENOI

40. (reversible) (No1)
   0.0046975 prot_Q9Y6K0 [extracellular] + pmet_HMR_7604_REV [cytosol] → 1-alkenyl-2-acylglycerol [cytosol] + CDP-ethanolamine [cytosol]
   Genes: CEPT1

41. (arm)
   1-alkenyl-2-acylglycerol + CDP-ethanolamine → pmet_HMR_7604  (cytosol)
   Genes: CEPT1 or SELENOI

42. (No1)
   0.0046975 prot_Q9Y6K0 [extracellular] + pmet_HMR_7604 [cytosol] → CMP [cytosol] + O-1-alk-1-enyl-2-acyl-sn-glycero-3-phosphoethanolamine [cytosol]
   Genes: CEPT1

43. (No2)
   0.0046975 prot_Q9C0D9 [extracellular] + pmet_HMR_7604 [cytosol] → CMP [cytosol] + O-1-alk-1-enyl-2-acyl-sn-glycero-3-phosphoethanolamine [cytosol]
   Genes: SELENOI

44. (reversible) (No2)
   0.0046975 prot_Q9C0D9 [extracellular] + pmet_HMR_7604_REV [cytosol] → 1-alkenyl-2-acylglycerol [cytosol] + CDP-ethanolamine [cytosol]
   Genes: SELENOI

45. (No2)
   0.00038389 prot_Q6P1A2 [extracellular] + pmet_HMR_7602 [cytosol] → CoA [cytosol] + O-1-alk-1-enyl-2-acyl-sn-glycero-3-phosphoethanolamine [cytosol]
   Genes: LPCAT3

46. (No3)
   0.00038389 prot_Q8NF37 [extracellular] + pmet_HMR_7602 [cytosol] → CoA [cytosol] + O-1-alk-1-enyl-2-acyl-sn-glycero-3-phosphoethanolamine [cytosol]
   Genes: LPCAT1

47. (No4)
   0.00038389 prot_Q643R3 [extracellular] + pmet_HMR_7602 [cytosol] → CoA [cytosol] + O-1-alk-1-enyl-2-acyl-sn-glycero-3-phosphoethanolamine [cytosol]
   Genes: LPCAT4

48. (arm)
   1-alkyl-2-acetyl-sn-glycerol + CDP-choline → pmet_HMR_7610  (cytosol)
   Genes: CHPT1 or CEPT1

49. (No1)
   0.99562 prot_Q8WUD6 [extracellular] + pmet_HMR_7610 [cytosol] → 2-acetyl-1-alkyl-sn-glycero-3-phosphocholine [cytosol] + CMP [cytosol]
   Genes: CHPT1

50. (reversible) (arm)
   2-acetyl-1-alkyl-sn-glycero-3-phosphocholine + CMP → pmet_HMR_7610_REV  (cytosol)
   Genes: CHPT1 or CEPT1

51. (reversible) (No1)
   0.99562 prot_Q8WUD6 [extracellular] + pmet_HMR_7610_REV [cytosol] → 1-alkyl-2-acetyl-sn-glycerol [cytosol] + CDP-choline [cytosol]
   Genes: CHPT1

52. (reversible) (No2)
   0.0046975 prot_Q9Y6K0 [extracellular] + pmet_HMR_7610_REV [cytosol] → 1-alkyl-2-acetyl-sn-glycerol [cytosol] + CDP-choline [cytosol]
   Genes: CEPT1

53. (No2)
   0.0046975 prot_Q9Y6K0 [extracellular] + pmet_HMR_7610 [cytosol] → 2-acetyl-1-alkyl-sn-glycero-3-phosphocholine [cytosol] + CMP [cytosol]
   Genes: CEPT1